bin_003 (David-Lee86/min-com-choc): phospholipases
Organism: an organism or community that the file does not name
5 reactions and 2 genes.

reaction | equation | compartment | EC | gene rule | PMID
PHOSCHOL-RXN: phospholipase D | a phosphatidylcholine + H2O -> a phosphatidate + choline + H+ | cytosol | - | bin_003_contig10_83391_84773_+ | -
3.1.4.11-RXN: 1-phosphatidyl-1D-myo-inositol-4,5-bisphosphate inositoltrisphosphohydrolase | a 1-phosphatidyl-1D-myo-inositol 4,5-bisphosphate + H2O -> a 1,2-diacyl-sn-glycerol + D-myo-inositol (1,4,5)-trisphosphate + H+ | cytosol | - | - | -
PHOSPHOLIPASE-C-RXN: Phosphatidylcholine cholinephosphohydrolase | a phosphatidylcholine + H2O -> a 1,2-diacyl-sn-glycerol + phosphocholine + H+ | cytosol | - | - | -
PHOSPHOLIPASE-A2-RXN: Lecithinase A | a phosphatidylcholine + H2O -> a 2-lysophosphatidylcholine + a fatty acid + H+ | cytosol | - | bin_003_contig7_36631_37509_- | -
PHOSPHOLIPASE-A1-RXN: phosphatidylcholine 1-acylhydrolase | a phosphatidylcholine + H2O -> a 1-lysophosphatidylcholine + a fatty acid + H+ | cytosol | - | bin_003_contig7_36631_37509_- | -

Genes: bin_003_contig10_83391_84773_+, bin_003_contig7_36631_37509_-